AGORA 1.03 Bacillus fordii DSM 16014: genome-scale metabolic model of Bacillus fordii DSM 16014
AGORA reconstructs the metabolism of human gut microbes semi-automatically (Magnusdottir et al. 2017, PMID 27893703).

The model has 1503 reactions, 1271 metabolites and 1162 genes. Metabolites by compartment: cytosol 1115, extracellular space 156.

Subsystems (reactions, genes):
- Transport, extracellular: 180, 178
- Glycerophospholipid metabolism: 179, 23
- Exchange/demand reaction: 163, 116
- Fatty acid synthesis: 159, 37
- Cell wall biosynthesis: 70, 35
- Nucleotide interconversion: 64, 48
- Valine, leucine, and isoleucine metabolism: 43, 58
- Folate metabolism: 31, 31
- Arginine and proline metabolism: 29, 60
- Citric acid cycle: 26, 26
- Glycine, serine, alanine, and threonine metabolism: 24, 46
- Methionine and cysteine metabolism: 23, 24
- Glycolysis/gluconeogenesis: 23, 50
- Ubiquinone and other terpenoid-quinone biosynthesis: 21, 18
- NAD metabolism: 20, 20
- Peptide metabolism: 18, 7
- Pentose phosphate pathway: 17, 16
- Pyrimidine catabolism: 17, 17
- Glyoxylate and dicarboxylate metabolism: 17, 39
- Tryptophan metabolism: 16, 22
- Phenylalanine metabolism: 16, 22
- Histidine metabolism: 16, 36
- Vitamin B12 metabolism: 15, 9
- Vitamin B2 metabolism: 14, 18
- Terpenoid backbone biosynthesis: 14, 9
- Purine catabolism: 12, 21
- Pyruvate metabolism: 12, 37
- Aminosugar metabolism: 12, 12
- Alanine and aspartate metabolism: 12, 25
- CoA synthesis: 11, 10
- Tyrosine metabolism: 11, 22
- Vitamin B6 metabolism: 11, 14
- Purine synthesis: 11, 12
- Thiamine metabolism: 11, 12
- Propanoate metabolism: 10, 17
- Glutamate metabolism: 10, 14
- Pentose and glucuronate interconversions: 10, 8
- Pyrimidine synthesis: 10, 16
- Heme synthesis: 10, 12
- Butanoate metabolism: 9, 27
- Fatty acid oxidation: 9, 14
- Reactions with no subsystem: 9, 18
- Lysine metabolism: 8, 12
- Urea cycle: 8, 17
- Sulfur metabolism: 6, 23
- Oxidative phosphorylation: 6, 12
- Unassigned: 6, 23
- Glutathione metabolism: 5, 15
- beta-Alanine metabolism: 5, 20
- Biotin metabolism: 5, 18
- Galactose metabolism: 5, 3
- Fructose and mannose metabolism: 5, 7
- Benzoate degradation: 4, 5
- Nucleotide salvage pathway: 4, 5
- Cholesterol metabolism: 4, 5
- Miscellaneous: 3, 4
- Inositol phosphate metabolism: 3, 1
- Nitrogen metabolism: 3, 3
- ROS detoxification: 3, 10
- Aminobenzoate degradation: 2, 2
- Starch and sucrose metabolism: 2, 3
- tRNA Charging: 2, 3
- Biosynthesis of siderophore group nonribosomal peptides: 2, 2
- Others: 2, 7
- Naphthalene degradation: 2, 4
- Plant polysaccharide degradation: 2, 0
- Ascorbate and aldarate metabolism: 1, 1
- Tetrahydrobiopterin metabolism: 1, 2
- Lipopolysaccharide biosynthesis: 1, 1
- Taurine and hypotaurine metabolism: 1, 2
- Squalene and cholesterol synthesis: 1, 1
- Methane metabolism: 1, 1
- Vitamin A metabolism: 1, 8
- Lipoate metabolism: 1, 3
- Selenoamino acid metabolism: 1, 1
- Nucleotide sugar metabolism: 1, 1
- Bile acid synthesis: 1, 8

Biomass reaction biomass141: 0.0079397 10-Formyltetrahydrofolate + 0.0079397 2-Demethylmenaquinone 8 + 0.0079397 5-Methyltetrahydrofolate + 0.0079397 acyl carrier protein + 0.0018061 Peptidoglycan polymer (n subunits) + 0.0079397 Adenosylcobalamin + 0.0018061 Anteisoheptadecanoyllipoteichoic acid (n=24), linked, unsubstituted + 0.0018061 Anteisoheptadecanoyllipoteichoic acid (n=24), linked, N-acetyl-D-glucosamine + 0.0018061 Anteisoheptadecanoyllipoteichoic acid (n=24), linked, D-alanine substituted + 0.0018061 Anteisoheptadecanoyllipoteichoic acid (n=24), linked, glucose substituted + 0.26756 L-alanine + 0.0079397 S-Adenosyl-L-methionine + 0.1934 L-argininium(1+) + 0.14833 L-asparagine + 0.14833 L-aspartate(1-) + 41.2914 ATP + 0.0079397 calcium(2+) + 0.0079397 Chloride + 0.0085871 cardiolipin (tetraoctadecanoyl, n-C18:0) + 0.0085871 cardiolipin (14-methyl-hexadecanoyl, anteiso-C17) + 0.0085871 cardiolipin (15-methyl-hexadecanoyl, iso-C17) + 0.0079397 Coenzyme A + 0.0079397 Co2+ + 0.026124 CTP + 0.0079397 Cu2+ + 0.056954 L-cysteine + 0.015796 dATP + 0.01108 dCTP + 0.01108 dGTP + DNA replication + 0.015796 dTTP + 0.0079397 Flavin adenine dinucleotide oxidized + 0.0079397 Fe2+ + 0.0079397 Fe3+ + 0.26101 L-glutamine + 0.26101 L-glutamate(1-) + 0.40933 Glycine + 0.0018061 glycerol teichoic acid (n=45), linked, unsubstituted + 0.0018061 glycerol teichoic acid (n=45), linked, D-ala substituted + 0.0018061 glycerol teichoic acid (n=45), linked, glucose substituted + 0.0079397 Reduced glutathione + 0.042403 GTP + 41.257 proton + 0.081948 L-histidine + 0.0018061 Isoheptadecanoyllipoteichoic acid (n=24), linked, unsubstituted + 0.0018061 Isoheptadecanoyllipoteichoic acid (n=24), linked, N-acetyl-D-glucosamine + 0.0018061 Isoheptadecanoyllipoteichoic acid (n=24), linked, D-alanine substituted + 0.0018061 Isoheptadecanoyllipoteichoic acid (n=24), linked, glucose substituted + 0.27043 L-isoleucine + 0.0079397 potassium + 0.34746 L-leucine + 0.3237 L-lysinium(1+) + 0.1135 L-methionine + 0.0079397 magnesium + 0.0079397 Mn2+ + 0.0079397 Menaquinone 8 + 0.0079397 Nicotinamide adenine dinucleotide + 0.0079397 Nicotinamide adenine dinucleotide phosphate + 0.0085871 phosphatidylethanolamine (dioctadecanoyl, n-C18:0) + 0.0085871 Phosphatidylethanolamine (14-methyl-hexadecanoyl, anteiso-C17) + 0.0085871 Phosphatidylethanolamine (15-methyl-hexadecanoyl, iso-C17) + 0.0085871 Phosphatidylglycerol (dioctadecanoyl, n-C18:0) + 0.0085871 Phosphatidylglycerol (14-methyl-hexadecanoyl, anteiso-C17) + 0.0085871 Phosphatidylglycerol (15-methyl-hexadecanoyl, iso-C17) + 0.17619 L-phenylalanine + 0.0079397 Protoheme + 0.16103 L-proline + Protein biosynthesis + 0.0079397 Putrescine + 0.0079397 Pyridoxal 5-phosphate + 0.0079397 Ubiquinone-8 + 0.0079397 Riboflavin + RNA transcription + 0.21675 L-serine + 0.0079397 Siroheme + 0.0079397 sulfate + 0.0079397 Spermidine + 0.0018061 Stearoyllipoteichoic acid (n=24), linked, unsubstituted + 0.0018061 Stearoyllipoteichoic acid (n=24), linked, N-acetyl-D-glucosamine + 0.0018061 Stearoyllipoteichoic acid (n=24), linked, D-alanine substituted + 0.0018061 Stearoyllipoteichoic acid (n=24), linked, glucose substituted + 0.0018061 minor teichoic acid (acetylgalactosamine glucose phosphate, n=30) + 0.0079397 5,6,7,8-Tetrahydrofolate + 0.0079397 Thiamine diphosphate + 0.18684 L-threonine + 0.054496 L-tryptophan + 0.11104 L-tyrosine + 0.0018061 Undecaprenyl diphosphate + 0.028225 UTP + 0.30772 L-valine + 0.0079397 Zinc => 0.0072242 Peptidoglycan polymer (n-1 subunits) + 41.257 ADP + 0.0079397 apoprotein + Produced biomass + 0.0079397 Cobinamide + 0.0079397 5,6-Dimethylbenzimidazole + 45.354 Water + 41.2491 hydrogenphosphate + 0.1849 Diphosphate